Reactions with no subsystem in Helicobacter pylori XZ274
Subsystem of Path2Models BMID000000142332, a genome-scale metabolic model of Helicobacter pylori XZ274. It holds 11 reactions and 15 genes.

reaction | equation | compartment | EC | gene rule | PMID
succinate:acceptor oxidoreductase | AH2 + fumarate(2-) ⇌ succinate(2-) + an oxidized electron acceptor | intracellular | 1.3.99.1 | MWE_0265 or MWE_0266 or MWE_0267 | -
methanol:hydrogen-peroxide oxidoreductase | 2 H2O + formaldehyde ⇌ methanol + hydrogen peroxide | intracellular | 1.11.1.21, 1.11.1.6, 1.11.1.7 | MWE_0565 | -
Cystathionine L-homocysteine-lyase (deaminating) | H2O + cystathionine ⇌ homocysteine zwitterion + NH4(+) + pyruvate | intracellular | 4.4.1.8 | MWE_0167 | -
pyruvate:NAD+ 2-oxidoreductase (CoA-acetylating) | CoA + pyruvate + NAD(+) ⇌ NADH(2-) + CO(2) + acetyl-CoA(4-) | intracellular | 1.2.1.-, 1.2.1.51, 1.2.4.1, 1.8.1.4, 2.3.1.12 | MWE_1290 or MWE_1291 or MWE_1292 or MWE_1293 | -
Acetyl-CoA:carbon-dioxide ligase (ADP-forming) | acetyl-CoA(4-) + Carboxybiotin-carboxyl-carrier protein ⇌ malonyl-CoA(5-) + Holo-[carboxylase] | intracellular | 6.4.1.2 | MWE_1114 or MWE_1261 | -
biotin-carboxyl-carrier-protein:carbon-dioxide ligase (ADP-forming) | ATP + bicarbonate + Holo-[carboxylase] ⇌ Carboxybiotin-carboxyl-carrier protein + ADP + phosphate | intracellular | 6.3.4.14 | MWE_1261 or MWE_1114 | -
2-Oxoglutarate dehydrogenase complex | CoA + 2-oxoglutarate + NAD(+) ⇌ NADH(2-) + CO(2) + succinyl-CoA(5-) | intracellular | 1.2.1.52, 1.2.4.2, 1.8.1.4, 2.3.1.61 | MWE_0925 or MWE_0927 | -
2-oxoglutarate:[dihydrolipoyllysine-residue succinyltransferase]-lipoyllysine 2-oxidoreductase (decarboxylating, acceptor-succinylating) | 2 H(+) + 2-oxoglutarate + Enzyme N6-(lipoyl)lysine ⇌ CO(2) + [Dihydrolipoyllysine-residue succinyltransferase] S-succinyldihydrolipoyllysine | intracellular | 1.2.4.2 | MWE_0925 or MWE_0927 | -
citrate hydroxymutase | isocitrate(3-) ⇌ citrate | intracellular | 4.2.1.3 | MWE_0667 | -
citrate oxaloacetate-lyase (forming acetate from the pro-S carboxymethyl group of citrate) | citrate ⇌ acetate + oxaloacetate | intracellular | 4.1.3.6 | MWE_1570 | -
BIOMASS_REACTION | glycine + L-tyrosine zwitterion + L-aspartate(1-) + L-lysinium(1+) + L-threonine zwitterion + L-isoleucine zwitterion + L-leucine zwitterion + L-valine zwitterion + L-argininium(1+) + L-asparagine zwitterion + glutamate(1-) + L-glutamine zwitterion + L-proline + L-histidine zwitterion + L-alanine zwitterion + L-serine + L-cysteine zwitterion + L-methionine zwitterion + L-phenylalanine + L-tryptophan zwitterion + AMP + GMP(3-) + CMP + UMP(2-) + dAMP + dGMP(2-) + dCMP(2-) + dTMP + glycogen + ATP → ADP + phosphate + biomass | biomass | - | - | -

Genes: MWE_0265, MWE_0266, MWE_0267, MWE_1261, MWE_1114, MWE_0565, MWE_0167, MWE_0667, MWE_1290, MWE_1291, MWE_1292, MWE_1293, MWE_0925, MWE_0927, MWE_1570